A KEGG organism pathway
Organism: Helicobacter pylori Aklavik117 (Prokaryotes > Bacteria > Campylobacterota > Helicobacter)
Genes are placed on KEGG's reference pathway by orthology. The organism may not use every step.

Interactions and regulation (reference wiring, genes placed by orthology):
* HPAKL117_06560 [lpxA] activates KDO2-lipid A.

Genes:
* HPAKL117_00100: lipid A phosphoethanolamine transferase [K03760; EC 2.7.8.43]
* HPAKL117_03680: N-acetylmuramoyl-L-alanine amidase [K01448; EC 3.5.1.28]
* HPAKL117_02090: protease DO [K04771; EC 3.4.21.107]
* HPAKL117_02865: membrane fusion protein of the hefABC efflux system HefB [K03585]
* HPAKL117_06560: UDP-N-acetylglucosamine acyltransferase [K00677; EC 2.3.1.129]

The pathway described above: Cationic antimicrobial peptide (CAMP) resistance - Helicobacter pylori Aklavik117
KEGG pathway hpya01503
Class: Human Diseases > Drug resistance: antimicrobial
